Squalene and cholesterol synthesis in Lactobacillus rhamnosus R0011
Subsystem of AGORA2 Lactobacillus rhamnosus R0011, a genome-scale metabolic model of Lactobacillus rhamnosus R0011, version 2.01. It holds 6 reactions and 10 genes.
Reactions are grouped by the subsystem they have in other AGORA2 strains.

1. Hydroxymethylglutaryl CoA reductase (ir) (HMGCOARxi), EC 1.1.1.88
   2 H+ + Hydroxymethylglutaryl-CoA + 2 NADH => CoA + (R)-mevalonate + 2 NAD+  (cytoplasm)
   Genes: R0011_RS09165
   MetaNetX MNXR14942

2. Mevalonate Kinase (ATP) Cytosol (MEVK1c)
   ATP + (R)-mevalonate => (R)-5-phosphonatomevalonate(3-) + ADP + H+  (cytoplasm)
   Genes: WP_005711797.1 or R0011_RS10605
   MetaNetX MNXR3507

3. Phosphomevalonate Kinase, Cytosol (PMEVKc)
   (R)-5-phosphonatomevalonate(3-) + ATP => (R)-5-Diphosphomevalonate + ADP  (cytoplasm)
   Genes: WP_005713735.1 or R0011_RS12360
   MetaNetX MNXR69766

4. Diphosphomevalonate Decarboxylase, Cytosol (DPMVDc)
   (R)-5-Diphosphomevalonate + ATP => ADP + CO2 + Isopentenyl diphosphate + phosphate  (cytoplasm)
   Genes: WP_005713917.1 or R0011_RS10600
   MetaNetX MNXR68753

5. Isopentenyl-Diphosphate D-Isomerase (IPDDI), EC 5.3.3.2
   Isopentenyl diphosphate <=> Dimethylallyl diphosphate  (cytoplasm)
   Genes: R0011_RS10595
   Rhea 23287; KEGG R01123; MetaNetX MNXR100796

6. Hydroxymethylglutaryl CoA synthase (HMGCOAS), EC 2.3.3.10
   CoA + H+ + Hydroxymethylglutaryl-CoA <=> Acetoacetyl-CoA + Acetyl-CoA + H2O  (cytoplasm)
   Genes: WP_005712414.1 or R0011_RS09170
   MetaNetX MNXR100660